1206733.4 (emmamglass/ProbioticsAndWomensHealth): Toluene degradation
Organism: Nocardia niigatensis NBRC 100131
3 reactions and 9 genes.
The model file names no subsystems; reactions are grouped by the subsystem or pathway that their identifiers have in BiGG, VMH, KEGG or MetaCyc, so a group may be only a fragment of its pathway.
Gene identifiers with a prefix, such as llu:AKJ09_01258, appear to be sequence matches in KEGG and can belong to other species.

1. Dienelactone Hydrolase (rxn16084_c), EC 3.1.1.45
   2-Chloro-5-methyl-cis-dienelactone + H2O <-> 2-Chloro-5-methylmaleylacetate + H+  (cytosol)
   Genes: llu:AKJ09_01258 or nsr:NS506_00846 or nbr:O3I_020765 or nsr:NS506_06950 or dpg:DESPIGER_0862 or tpx:Turpa_0281 or nah:F5544_16745 or mtai:Mtai_v1c03880

2. Dienelactone Hydrolase (rxn16082_c), EC 3.1.1.45
   3-Chloro-2-methylmaleylacetate + H+ -> 3-Chloro-2-methyldienelactone + H2O  (cytosol)
   Genes: llu:AKJ09_01258 or nsr:NS506_00846 or nbr:O3I_020765 or nsr:NS506_06950 or dpg:DESPIGER_0862 or tpx:Turpa_0281 or nah:F5544_16745 or mtai:Mtai_v1c03880

3. Aromatic Alcohol:Nad+ Oxidoreductase (rxn01293_c), EC 1.1.1.90
   Phenylcarbinol + NAD <-> Benzaldehyde + NADH + H+  (cytosol)
   Genes: nsr:NS506_07194